Metabolic pathways - Enterobacter hormaechei subsp. xiangfangensis (part 7 of 9)
KEGG pathway exf01100
Organism: Enterobacter hormaechei subsp. xiangfangensis (Prokaryotes > Bacteria > Enterobacteria > Enterobacter)
Derived from the reference map by orthology, which does not show that the pathway is active here.

Further reactions:
- GTP <=> 3',5'-Cyclic GMP. GTP <=> 3',5'-Cyclic GMP + Diphosphate (R00434, EC 4.6.1.1). Catalysed by adenylate cyclase, class 1: BFV63_00910.
- GMP <=> Guanosine. ATP + Guanosine <=> ADP + GMP (R01228, EC 2.7.1.73). Catalysed by inosine kinase: BFV63_05195.
- Guanine <=> GMP. GMP + Diphosphate <=> Guanine + 5-Phospho-alpha-D-ribose 1-diphosphate (R01229, EC 2.4.2.22, 2.4.2.8). Catalysed by hypoxanthine phosphoribosyltransferase: BFV63_03825; xanthine phosphoribosyltransferase: BFV63_04485.
- Xanthine <=> Xanthosine 5'-phosphate. Xanthosine 5'-phosphate + Diphosphate <=> Xanthine + 5-Phospho-alpha-D-ribose 1-diphosphate (R02142, EC 2.4.2.22, 2.4.2.8). Catalysed by hypoxanthine phosphoribosyltransferase: BFV63_03825; xanthine phosphoribosyltransferase: BFV63_04485.
- Xanthosine 5'-phosphate <=> Xanthosine. Xanthosine 5'-phosphate + H2O <=> Xanthosine + Orthophosphate (R02719, EC 3.1.3.5). Catalysed by 5'-nucleotidase: BFV63_06230; 5'/3'-nucleotidase: BFV63_17455; 5'-nucleotidase / UDP-sugar diphosphatase: ushA.
- Xanthosine <=> Xanthine. Xanthosine + Orthophosphate <=> Xanthine + alpha-D-Ribose 1-phosphate (R02297, EC 2.4.2.1). Catalysed by purine-nucleoside phosphorylase: BFV63_03195; purine/pyrimidine-nucleoside phosphorylase: BFV63_04705.
- dGTP <=> dGMP. dGTP + H2O <=> dGMP + Diphosphate (R01855, EC 3.6.1.-). Catalysed by XTP/dITP diphosphohydrolase: BFV63_18445.
- dGTP <=> Deoxyguanosine. dGTP + H2O <=> Deoxyguanosine + Triphosphate (R01856, EC 3.1.5.1). Catalysed by dGTPase: BFV63_03995.
- Deoxyguanosine <=> dGMP. dGMP + H2O <=> Deoxyguanosine + Orthophosphate (R01968, EC 3.1.3.5, 3.1.3.89). Catalysed by 5'-nucleotidase: BFV63_06230; 5'/3'-nucleotidase: BFV63_17455; 5'-deoxynucleotidase: BFV63_15190; 5'-nucleotidase / UDP-sugar diphosphatase: ushA.
- Deoxyguanosine <=> Guanine. Deoxyguanosine + Orthophosphate <=> Guanine + 2-Deoxy-D-ribose 1-phosphate (R01969, EC 2.4.2.1). Catalysed by purine-nucleoside phosphorylase: BFV63_03195.
- GTP <=> dGTP. GTP + Formate <=> dGTP + CO2 + H2O (R11633, EC 1.1.98.6). Catalysed by ribonucleoside-triphosphate reductase (formate): BFV63_02430.
- Dihydrofolate <=> Folate. Dihydrofolate + NAD+ <=> Folate + NADH + H+ (R02235, EC 1.5.1.3). Catalysed by dihydrofolate reductase: folA.
- Folate <=> Tetrahydrofolate. Tetrahydrofolate + 2 NAD+ <=> Folate + 2 NADH + 2 H+ (R00937, EC 1.5.1.3). Catalysed by dihydrofolate reductase: folA.
- Tetrahydrofolate <=> 10-Formyltetrahydrofolate. 10-Formyltetrahydrofolate + H2O <=> Formate + Tetrahydrofolate (R00944, EC 3.5.1.10). Catalysed by formyltetrahydrofolate deformylase: BFV63_12435.
- Folinic acid <=> 5,10-Methenyltetrahydrofolate. ATP + Folinic acid + H+ <=> ADP + Orthophosphate + 5,10-Methenyltetrahydrofolate (R02301, EC 6.3.3.2). Catalysed by 5-formyltetrahydrofolate cyclo-ligase: BFV63_18205.
- Tetrahydrofolate <=> 10-Formyltetrahydrofolate. L-Methionyl-tRNA + 10-Formyltetrahydrofolate <=> Tetrahydrofolate + N-Formylmethionyl-tRNA (R03940, EC 2.1.2.9). Catalysed by methionyl-tRNA formyltransferase: BFV63_19980.
- Tetrahydrofolate <=> 5,10-Methenyltetrahydrofolate. 5'-Phosphoribosylglycinamide + 5,10-Methenyltetrahydrofolate + H2O <=> 5'-Phosphoribosyl-N-formylglycinamide + Tetrahydrofolate (R04326, EC 2.1.2.2). Catalysed by phosphoribosylglycinamide formyltransferase 1: BFV63_15855.
- Folate <=> Tetrahydrofolate. Tetrahydrofolate + 2 NADP+ <=> Folate + 2 NADPH + 2 H+ (R00940, EC 1.5.1.3). Catalysed by dihydrofolate reductase: folA.
- Dihydrofolate <=> Folate. Dihydrofolate + NADP+ <=> Folate + NADPH + H+ (R02236, EC 1.5.1.3). Catalysed by dihydrofolate reductase: folA.
- Thiosulfate <=> Sulfite. Thiosulfate + Cyanide ion <=> Sulfite + Thiocyanate (R01931, EC 2.8.1.1). Catalysed by thiosulfate/3-mercaptopyruvate sulfurtransferase: BFV63_16050; thiosulfate sulfurtransferase: BFV63_20560.
- P1,P4-Bis(5'-adenosyl)tetraphosphate <=> ADP. P1,P4-Bis(5'-adenosyl)tetraphosphate + H2O <=> 2 ADP (R00125, EC 3.6.1.41). Catalysed by bis(5'-nucleosyl)-tetraphosphatase (symmetrical): BFV63_03450.
- AMP <=> Adenine. AMP + H2O <=> Adenine + D-Ribose 5-phosphate (R00182, EC 3.2.2.4). Catalysed by AMP nucleosidase: BFV63_14090; pyrimidine/purine-5'-nucleotide nucleosidase: BFV63_17645.
- Adenosine <=> Adenine. Adenosine + Orthophosphate <=> Adenine + alpha-D-Ribose 1-phosphate (R01561, EC 2.4.2.1). Catalysed by purine-nucleoside phosphorylase: BFV63_03195; purine-nucleoside/S-methyl-5'-thioadenosine phosphorylase / adenosine deaminase: BFV63_16515; purine/pyrimidine-nucleoside phosphorylase: BFV63_04705.
- AMP <=> Adenine. AMP + Diphosphate <=> Adenine + 5-Phospho-alpha-D-ribose 1-diphosphate (R00190, EC 2.4.2.7). Catalysed by adenine phosphoribosyltransferase: BFV63_05160.
- ATP <=> AMP. ATP + H2O <=> AMP + Diphosphate (R00087, EC 3.6.1.9). Catalysed by nucleoside triphosphate diphosphatase: BFV63_17575.
- ATP <=> 3',5'-Cyclic AMP. ATP <=> 3',5'-Cyclic AMP + Diphosphate (R00089, EC 4.6.1.1). Catalysed by adenylate cyclase, class 1: BFV63_00910.
- 3',5'-Cyclic AMP <=> AMP. 3',5'-Cyclic AMP + H2O <=> AMP (R00191, EC 3.1.4.53). Catalysed by 3',5'-cyclic-AMP phosphodiesterase: BFV63_18770.
- dATP <=> dADP. dATP + Pyruvate <=> dADP + Phosphoenolpyruvate (R01138, EC 2.7.1.40). Catalysed by pyruvate kinase: BFV63_09440, BFV63_13305.
- dADP <=> dAMP. ATP + dAMP <=> ADP + dADP (R01547, EC 2.7.4.3). Catalysed by adenylate kinase: BFV63_05185.
- dAMP <=> Deoxyadenosine. dAMP + H2O <=> Deoxyadenosine + Orthophosphate (R02088, EC 3.1.3.5, 3.1.3.89). Catalysed by 5'-nucleotidase: BFV63_06230; 5'/3'-nucleotidase: BFV63_17455; 5'-deoxynucleotidase: BFV63_15190; 5'-nucleotidase / UDP-sugar diphosphatase: ushA.
- Deoxyadenosine <=> Deoxyinosine. Deoxyadenosine + H2O <=> Deoxyinosine + Ammonia (R02556, EC 3.5.4.4). Catalysed by adenosine deaminase: BFV63_09785.
- Deoxyadenosine <=> Adenine. Deoxyadenosine + Orthophosphate <=> Adenine + 2-Deoxy-D-ribose 1-phosphate (R02557, EC 2.4.2.1). Catalysed by purine-nucleoside phosphorylase: BFV63_03195.
- ATP <=> dATP. ATP + Formate <=> dATP + CO2 + H2O (R11634, EC 1.1.98.6). Catalysed by ribonucleoside-triphosphate reductase (formate): BFV63_02430.
- Methanesulfonic acid <=> Sulfite. Methanesulfonic acid + Reduced FMN + Oxygen <=> FMN + Sulfite + H2O + Formaldehyde (R10206, EC 1.14.14.34, 1.14.14.5). Catalysed by FMN reductase: BFV63_07585; alkanesulfonate monooxygenase: BFV63_07575.
- Dimethyl sulfide <=> Dimethyl sulfoxide. Dimethyl sulfide + Menaquinone + H2O <=> Dimethyl sulfoxide + Menaquinol (R09501, EC 1.8.5.3). Catalysed by anaerobic dimethyl sulfoxide reductase subunit A: BFV63_07390; anaerobic dimethyl sulfoxide reductase subunit B: BFV63_07395, BFV63_10230; anaerobic dimethyl sulfoxide reductase subunit C: BFV63_07400.
- L-Methionine <=> L-Methionine S-oxide. L-Methionine + Thioredoxin disulfide + H2O <=> L-Methionine S-oxide + Thioredoxin (R02025, EC 1.8.4.14). Catalysed by L-methionine (R)-S-oxide reductase: BFV63_13165.
- Cob(I)yrinate a,c diamide <=> Adenosyl cobyrinate a,c diamide. Cob(I)yrinate a,c diamide + ATP <=> Adenosyl cobyrinate a,c diamide + Triphosphate (R05220, EC 2.5.1.17). Catalysed by cob(I)alamin adenosyltransferase: BFV63_12245.
- 1-(5'-Phosphoribosyl)-5-amino-4-imidazolecarboxamide <=> 5-Amino-4-imidazolecarboxyamide. 1-(5'-Phosphoribosyl)-5-amino-4-imidazolecarboxamide + Diphosphate <=> 5-Amino-4-imidazolecarboxyamide + 5-Phospho-alpha-D-ribose 1-diphosphate (R04378, EC 2.4.2.7). Catalysed by adenine phosphoribosyltransferase: BFV63_05160.
- IMP <=> Inosine. ATP + Inosine <=> ADP + IMP (R01131, EC 2.7.1.73). Catalysed by inosine kinase: BFV63_05195.
- Hypoxanthine <=> Deoxyinosine. Deoxyinosine + Orthophosphate <=> Hypoxanthine + 2-Deoxy-D-ribose 1-phosphate (R02748, EC 2.4.2.1). Catalysed by purine-nucleoside phosphorylase: BFV63_03195.
- IMP <=> Hypoxanthine. IMP + Diphosphate <=> Hypoxanthine + 5-Phospho-alpha-D-ribose 1-diphosphate (R01132, EC 2.4.2.8). Catalysed by hypoxanthine phosphoribosyltransferase: BFV63_03825.
- IMP <=> GMP. IMP + Ammonia + NADP+ <=> GMP + NADPH + H+ (R01134, EC 1.7.1.7). Catalysed by GMP reductase: BFV63_03705.
- Dimethylallyl diphosphate <=> tRNA containing 6-isopentenyladenosine. Dimethylallyl diphosphate + tRNA adenine <=> Diphosphate + tRNA containing 6-isopentenyladenosine (R01122, EC 2.5.1.75). Catalysed by tRNA dimethylallyltransferase: BFV63_02075.
- 3-Methyl-2-oxobutanoic acid <=> L-Valine. L-Valine + Pyruvate <=> 3-Methyl-2-oxobutanoic acid + L-Alanine (R01215, EC 2.6.1.66). Catalysed by valine--pyruvate aminotransferase: BFV63_21210; alanine-synthesizing transaminase: BFV63_15185.
- 2-Oxobutanoate <=> Propanoyl-CoA. 2-Oxobutanoate + CoA <=> Propanoyl-CoA + Formate (R06987, EC 2.3.1.54). Catalysed by formate C-acetyltransferase: BFV63_07420, BFV63_19160.
- alpha-D-Glucose <=> D-Fructose (R00878, EC 5.3.1.5). Catalysed by xylose isomerase: BFV63_21175.
- D-Fructose <=> D-Fructose 6-phosphate. ATP + D-Fructose <=> ADP + D-Fructose 6-phosphate (R00760, EC 2.7.1.4). Catalysed by fructokinase: BFV63_04715, BFV63_11060, BFV63_11290.
- D-Fructose 1-phosphate <=> Glycerone phosphate. D-Fructose 1-phosphate <=> Glycerone phosphate + D-Glyceraldehyde (R02568, EC 4.1.2.13). Catalysed by fructose-bisphosphate aldolase, class II: BFV63_01705, BFV63_18240; fructose-bisphosphate aldolase, class I: BFV63_14455.
- D-Fructose 1-phosphate <=> D-Fructose 1,6-bisphosphate. ATP + D-Fructose 1-phosphate <=> ADP + D-Fructose 1,6-bisphosphate (R13203, EC 2.7.1.56). Catalysed by 1-phosphofructokinase: BFV63_14795.
- D-Mannose <=> D-Mannose 6-phosphate. Protein N(pi)-phospho-L-histidine + D-Mannose <=> Protein histidine + D-Mannose 6-phosphate (R02630, EC 2.7.1.191). Catalysed by mannose PTS system EIIAB component: BFV63_13080; mannose PTS system EIIC component: BFV63_13085; mannose PTS system EIID component: BFV63_13090.
- D-Fructose <=> D-Fructose 1-phosphate. Protein N(pi)-phospho-L-histidine + D-Fructose <=> Protein histidine + D-Fructose 1-phosphate (R03232, EC 2.7.1.202). Catalysed by fructose PTS system EIIBC or EIIC component: BFV63_14790.
- alpha-D-Glucose <=> beta-D-Glucose (R01602, EC 5.1.3.3). Catalysed by aldose 1-epimerase: BFV63_06545.
- beta-D-Glucose <=> beta-D-Glucose 6-phosphate. ATP + beta-D-Glucose <=> ADP + beta-D-Glucose 6-phosphate (R01600, EC 2.7.1.2). Catalysed by glucokinase: BFV63_15490.
- alpha-D-Glucose 6-phosphate <=> alpha-D-Glucose. Protein N(pi)-phospho-L-histidine + D-Glucose <=> Protein histidine + alpha-D-Glucose 6-phosphate (R02738, EC 2.7.1.199). Catalysed by sugar PTS system EIIA component: BFV63_15630; glucose PTS system EIICB or EIICBA component: BFV63_08240; maltose/glucose PTS system EIICB component: BFV63_16040, BFV63_17555, BFV63_19255; glucose PTS system EIICBA or EIICB component: BFV63_05330.
- CTP <=> CMP. CTP + H2O <=> CMP + Diphosphate (R00515, EC 3.6.1.65, 3.6.1.9, 3.6.1.-). Catalysed by nucleoside triphosphate diphosphatase: BFV63_17575; nucleoside triphosphate pyrophosphatase: BFV63_19790; (d)CTP diphosphatase: BFV63_08990.
- CMP <=> Cytosine. CMP + H2O <=> Cytosine + D-Ribose 5-phosphate (R00510, EC 3.2.2.10). Catalysed by pyrimidine/purine-5'-nucleotide nucleosidase: BFV63_17645.
- CMP <=> Cytidine. CMP + H2O <=> Cytidine + Orthophosphate (R00511, EC 3.1.3.5, 3.1.3.-). Catalysed by 5'-nucleotidase: BFV63_06230; 5'/3'-nucleotidase: BFV63_17455; pyrimidine 5'-nucleotidase: BFV63_03140; 5'-nucleotidase / UDP-sugar diphosphatase: ushA.
- Cytidine <=> Uridine. Cytidine + H2O <=> Uridine + Ammonia (R01878, EC 3.5.4.5). Catalysed by cytidine deaminase: BFV63_14705.
- Uridine <=> Uracil. Uridine + H2O <=> Uracil + D-Ribose (R01080, EC 3.2.2.3, 3.2.2.8). Catalysed by pyrimidine-specific ribonucleoside hydrolase: BFV63_06135.
- Cytidine <=> Cytosine. Cytidine + H2O <=> Cytosine + D-Ribose (R02137, EC 3.2.2.8). Catalysed by pyrimidine-specific ribonucleoside hydrolase: BFV63_06135.
- Cytidine <=> Cytosine. Cytidine + Orthophosphate <=> Cytosine + alpha-D-Ribose 1-phosphate (R02296, EC 2.4.2.2). Catalysed by purine/pyrimidine-nucleoside phosphorylase: BFV63_04705.
- CMP <=> Cytidine. ATP + Cytidine <=> ADP + CMP (R00513, EC 2.7.1.48). Catalysed by uridine kinase: BFV63_14380.
- CMP <=> Cytidine. UTP + Cytidine <=> UDP + CMP (R00516). Catalysed by uridine kinase: BFV63_14380.
- CMP <=> Cytidine. GTP + Cytidine <=> GDP + CMP (R00517, EC 2.7.1.48). Catalysed by uridine kinase: BFV63_14380.
- CMP <=> Cytidine. dATP + Cytidine <=> dADP + CMP (R01548). Catalysed by uridine kinase: BFV63_14380.
- CMP <=> Cytidine. dGTP + Cytidine <=> dGDP + CMP (R02091). Catalysed by uridine kinase: BFV63_14380.
- CMP <=> Cytidine. dCTP + Cytidine <=> dCDP + CMP (R02371). Catalysed by uridine kinase: BFV63_14380.
- CMP <=> Cytidine. dUTP + Cytidine <=> dUDP + CMP (R02372). Catalysed by uridine kinase: BFV63_14380.
- CDP <=> CMP. ATP + CMP <=> ADP + CDP (R00512, EC 2.7.4.25). Catalysed by CMP/dCMP kinase: BFV63_07450.
- dCTP <=> dCMP. dCTP + H2O <=> dCMP + Diphosphate (R01668, EC 3.6.1.65). Catalysed by (d)CTP diphosphatase: BFV63_08990.
- dCTP <=> dUTP. dCTP + H2O <=> dUTP + Ammonia (R02325, EC 3.5.4.13). Catalysed by dCTP deaminase: BFV63_14375.
- dUDP <=> dUMP. ATP + dUMP <=> ADP + dUDP (R02098, EC 2.7.4.9). Catalysed by dTMP kinase: BFV63_08225.
- dUTP <=> UTP. UTP + Formate <=> dUTP + CO2 + H2O (R11635, EC 1.1.98.6). Catalysed by ribonucleoside-triphosphate reductase (formate): BFV63_02430.
- CTP <=> dCTP. CTP + Formate <=> dCTP + CO2 + H2O (R11636, EC 1.1.98.6). Catalysed by ribonucleoside-triphosphate reductase (formate): BFV63_02430.
- Cadaverine <=> 5-Aminopentanal. Cadaverine + H2O + Oxygen <=> 5-Aminopentanal + Ammonia + Hydrogen peroxide (R06740, EC 1.4.3.21). Catalysed by primary-amine oxidase: tynA (BFV63_10415).
- L-Serine <=> D-Serine (R00589, EC 5.1.1.10). Catalysed by amino-acid racemase: BFV63_17855.
- D-Serine <=> Pyruvate. D-Serine <=> Pyruvate + Ammonia (R00221, EC 4.3.1.18). Catalysed by D-serine dehydratase: BFV63_00115.
- L-Serine <=> Dehydroalanine. L-Serine <=> Dehydroalanine + H2O (R00590, EC 4.3.1.17). Catalysed by L-serine dehydratase: BFV63_13065, BFV63_17655.
- L-Serine <=> L-Cysteine. L-Serine + Hydrogen sulfide <=> L-Cysteine + H2O (R00891, EC 4.2.1.22). Catalysed by cystathionine beta-synthase: BFV63_09450.
- L-Serine <=> 5,10-Methylenetetrahydromethanopterin. L-Serine + 5,6,7,8-Tetrahydromethanopterin <=> 5,10-Methylenetetrahydromethanopterin + Glycine + H2O (R09099, EC 2.1.2.1). Catalysed by glycine hydroxymethyltransferase: BFV63_16145.
- D-Glycerate <=> 2-Hydroxy-3-oxopropanoate. D-Glycerate + NAD+ <=> 2-Hydroxy-3-oxopropanoate + NADH + H+ (R01745, EC 1.1.1.60). Catalysed by 2-hydroxy-3-oxopropionate reductase: BFV63_19195.
- D-Glycerate <=> 2-Hydroxy-3-oxopropanoate. D-Glycerate + NADP+ <=> 2-Hydroxy-3-oxopropanoate + NADPH + H+ (R01747, EC 1.1.1.60). Catalysed by 2-hydroxy-3-oxopropionate reductase: BFV63_19195.
- Chitin <=> N-Acetyl-D-glucosamine. Chitin + H2O <=> N-Acetyl-D-glucosamine + Chitin (R01206, EC 3.2.1.14). Catalysed by chitinase: BFV63_07245, BFV63_08945.
- Chitin <=> Chitobiose. Chitin + H2O <=> Chitobiose + Chitin (R02334, EC 3.2.1.14). Catalysed by chitinase: BFV63_07245, BFV63_08945.
- Chitobiose <=> N-Acetyl-D-glucosamine. Chitobiose + H2O <=> 2 N-Acetyl-D-glucosamine (R00022, EC 3.2.1.52). Catalysed by beta-N-acetylhexosaminidase: BFV63_08270; hexosaminidase: BFV63_02475.
- Uroporphyrinogen I <=> Coproporphyrinogen I. Uroporphyrinogen I <=> Coproporphyrinogen I + 4 CO2 (R04972, EC 4.1.1.37). Catalysed by uroporphyrinogen decarboxylase: BFV63_01315.
- Heme <=> Heme O. Heme + H2O + trans,trans-Farnesyl diphosphate <=> Heme O + Diphosphate (R07411, EC 2.5.1.141). Catalysed by heme o synthase: BFV63_04890.
- Hydroxyproline <=> L-1-Pyrroline-3-hydroxy-5-carboxylate. Hydroxyproline + NAD+ <=> L-1-Pyrroline-3-hydroxy-5-carboxylate + NADH + H+ (R03291, EC 1.5.1.2). Catalysed by pyrroline-5-carboxylate reductase: BFV63_04680.
- Hydroxyproline <=> L-1-Pyrroline-3-hydroxy-5-carboxylate. Hydroxyproline + NADP+ <=> L-1-Pyrroline-3-hydroxy-5-carboxylate + NADPH + H+ (R03293, EC 1.5.1.2). Catalysed by pyrroline-5-carboxylate reductase: BFV63_04680.
- alpha-D-Ribose 1-phosphate <=> D-Ribose 5-phosphate (R01057, EC 5.4.2.2, 5.4.2.7). Catalysed by phosphoglucomutase: BFV63_06295; phosphopentomutase: BFV63_03190.
- UMP <=> UTP. UTP + H2O <=> UMP + Diphosphate (R00662, EC 3.6.1.9, 3.6.1.-). Catalysed by nucleoside triphosphate diphosphatase: BFV63_17575; nucleoside triphosphate pyrophosphatase: BFV63_19790; UTP pyrophosphatase: BFV63_19055.
- UMP <=> Uridine. UMP + H2O <=> Uridine + Orthophosphate (R00963, EC 3.1.3.5, 3.1.3.-). Catalysed by 5'-nucleotidase: BFV63_06230; 5'/3'-nucleotidase: BFV63_17455; pyrimidine 5'-nucleotidase: BFV63_03140; 5'-nucleotidase / UDP-sugar diphosphatase: ushA.
- UMP <=> Uracil. UMP + Diphosphate <=> Uracil + 5-Phospho-alpha-D-ribose 1-diphosphate (R00966, EC 2.4.2.9). Catalysed by uracil phosphoribosyltransferase: BFV63_15840.
- UMP <=> Uridine. UTP + Uridine <=> UDP + UMP (R00967). Catalysed by uridine kinase: BFV63_14380.
- UMP <=> Uridine. GTP + Uridine <=> GDP + UMP (R00968, EC 2.7.1.48). Catalysed by uridine kinase: BFV63_14380.
- UMP <=> Uridine. ITP + Uridine <=> IDP + UMP (R00970). Catalysed by uridine kinase: BFV63_14380.
- UMP <=> Uridine. dGTP + Uridine <=> dGDP + UMP (R01880). Catalysed by uridine kinase: BFV63_14380.
- UMP <=> Uridine. dTTP + Uridine <=> dTDP + UMP (R02097). Catalysed by uridine kinase: BFV63_14380.
- UMP <=> Uridine. dCTP + Uridine <=> dCDP + UMP (R02327). Catalysed by uridine kinase: BFV63_14380.
- UMP <=> Uridine. dUTP + Uridine <=> dUDP + UMP (R02332). Catalysed by uridine kinase: BFV63_14380.
- UMP <=> Uracil. UMP + H2O <=> Uracil + D-Ribose 5-phosphate (R12955, EC 3.2.2.10). Catalysed by pyrimidine/purine-5'-nucleotide nucleosidase: BFV63_17645.
- Riboflavin <=> FMN. FMN + H2O <=> Riboflavin + Orthophosphate (R00548, EC 3.1.3.102, 3.1.3.2). Catalysed by acid phosphatase (class B): BFV63_01575; FMN hydrolase / 5-amino-6-(5-phospho-D-ribitylamino)uracil phosphatase: BFV63_07045; FMN hydrolase / 5-amino-6-(5-phospho-D-ribitylamino)uracil phosphatase: BFV63_00940.
- Thiamin diphosphate <=> Thiamin monophosphate. Thiamin diphosphate + H2O <=> Thiamin monophosphate + Orthophosphate (R00615, EC 3.6.1.-). Catalysed by ribosome biogenesis GTPase / thiamine phosphate phosphatase: BFV63_02025.
- Thiamin diphosphate <=> Thiamin triphosphate. Thiamin diphosphate + ADP <=> Thiamin triphosphate + AMP (R11319, EC 2.7.4.3). Catalysed by adenylate kinase: BFV63_05185.
- Inositol 1-phosphate <=> myo-Inositol. Inositol 1-phosphate + H2O <=> myo-Inositol + Orthophosphate (R01185, EC 3.1.3.25). Catalysed by myo-inositol-1(or 4)-monophosphatase: BFV63_16115.
- Menaquinone <=> Menaquinol. Menaquinone + H+ + NADH <=> Menaquinol + NAD+ (R02964, EC 1.6.5.2). Catalysed by NAD(P)H dehydrogenase (quinone): BFV63_07780; NAD(P)H dehydrogenase (quinone): BFV63_02260.
- 2-Polyprenyl-6-methoxyphenol <=> 2-Polyprenyl-6-methoxy-1,4-benzoquinone. 2-Polyprenyl-6-methoxyphenol + Oxygen <=> 2-Polyprenyl-6-methoxy-1,4-benzoquinone + H2O (R08773, EC 1.14.13.-). Catalysed by 2-octaprenyl-6-methoxyphenol hydroxylase: BFV63_18180.
- 2-Polyprenyl-6-methoxy-1,4-benzoquinone <=> 2-Polyprenyl-3-methyl-6-methoxy-1,4-benzoquinone. 2-Polyprenyl-6-methoxy-1,4-benzoquinone + S-Adenosyl-L-methionine <=> 2-Polyprenyl-3-methyl-6-methoxy-1,4-benzoquinone + S-Adenosyl-L-homocysteine (R08774). Catalysed by demethylmenaquinone methyltransferase / 2-methoxy-6-polyprenyl-1,4-benzoquinol methylase: BFV63_01025.
- 2-Polyprenyl-3-methyl-6-methoxy-1,4-benzoquinone <=> 2-Polyprenyl-3-methyl-5-hydroxy-6-methoxy-1,4-benzoquinone. 2-Polyprenyl-3-methyl-6-methoxy-1,4-benzoquinone + Reduced acceptor + Oxygen <=> 2-Polyprenyl-3-methyl-5-hydroxy-6-methoxy-1,4-benzoquinone + Acceptor + H2O (R08775, EC 1.14.13.-). Catalysed by 3-demethoxyubiquinol 3-hydroxylase: ubiF.
- Links Ubiquinol and Ubiquinone. 2 Ubiquinol + Oxygen + 4 H+ <=> 2 Ubiquinone + 2 H2O + 4 H+ (R11325, EC 7.1.1.7). Catalysed by cytochrome bd ubiquinol oxidase subunit I: BFV63_06435, BFV63_11690, BFV63_17965; cytochrome bd ubiquinol oxidase subunit II: BFV63_06440, BFV63_11695, BFV63_17970.
- Links Ubiquinol and Ubiquinone. 2 Ubiquinol + Oxygen + 8 H+ <=> 2 Ubiquinone + 2 H2O + 8 H+ (R11335, EC 7.1.1.3). Catalysed by cytochrome o ubiquinol oxidase subunit II: BFV63_04910; cytochrome o ubiquinol oxidase subunit I: BFV63_04905.
- L-Homocysteine <=> L-Methionine. S-Methyl-L-methionine + L-Homocysteine <=> 2 L-Methionine (R11063, EC 2.1.1.10). Catalysed by homocysteine S-methyltransferase: BFV63_04575.
- meso-2,6-Diaminoheptanedioate <=> UDP-N-acetylmuramoyl-L-alanyl-gamma-D-glutamyl-meso-2,6-diaminopimelate. ATP + UDP-N-acetylmuramoyl-L-alanyl-D-glutamate + meso-2,6-Diaminoheptanedioate <=> ADP + Orthophosphate + UDP-N-acetylmuramoyl-L-alanyl-gamma-D-glutamyl-meso-2,6-diaminopimelate (R02788, EC 6.3.2.13). Catalysed by UDP-N-acetylmuramoyl-L-alanyl-D-glutamate--2,6-diaminopimelate ligase: BFV63_03615.
- UDP-N-acetylmuramoyl-L-alanyl-gamma-D-glutamyl-meso-2,6-diaminopimelate <=> UDP-N-acetylmuramoyl-L-alanyl-D-glutamyl-6-carboxy-L-lysyl-D-alanyl-D-alanine. ATP + UDP-N-acetylmuramoyl-L-alanyl-gamma-D-glutamyl-meso-2,6-diaminopimelate + D-Alanyl-D-alanine <=> ADP + Orthophosphate + UDP-N-acetylmuramoyl-L-alanyl-D-glutamyl-6-carboxy-L-lysyl-D-alanyl-D-alanine (R04617, EC 6.3.2.10). Catalysed by UDP-N-acetylmuramoyl-tripeptide--D-alanyl-D-alanine ligase: BFV63_03620.
- UDP-N-acetylmuramoyl-L-alanyl-D-glutamyl-6-carboxy-L-lysyl-D-alanyl-D-alanine <=> Undecaprenyl-diphospho-N-acetylmuramoyl-L-alanyl-D-glutamyl-meso-2,6-diaminopimeloyl-D-alanyl-D-alanine. UDP-N-acetylmuramoyl-L-alanyl-D-glutamyl-6-carboxy-L-lysyl-D-alanyl-D-alanine + di-trans,poly-cis-Undecaprenyl phosphate <=> UMP + Undecaprenyl-diphospho-N-acetylmuramoyl-L-alanyl-D-glutamyl-meso-2,6-diaminopimeloyl-D-alanyl-D-alanine (R05630, EC 2.7.8.13). Catalysed by phospho-N-acetylmuramoyl-pentapeptide-transferase: BFV63_03625.
- Undecaprenyl-diphospho-N-acetylmuramoyl-L-alanyl-D-glutamyl-meso-2,6-diaminopimeloyl-D-alanyl-D-alanine <=> Undecaprenyl-diphospho-N-acetylmuramoyl-(N-acetylglucosamine)-L-alanyl-D-glutamyl-meso-2,6-diaminopimeloyl-D-alanyl-D-alanine. Undecaprenyl-diphospho-N-acetylmuramoyl-L-alanyl-D-glutamyl-meso-2,6-diaminopimeloyl-D-alanyl-D-alanine + UDP-N-acetyl-alpha-D-glucosamine <=> Undecaprenyl-diphospho-N-acetylmuramoyl-(N-acetylglucosamine)-L-alanyl-D-glutamyl-meso-2,6-diaminopimeloyl-D-alanyl-D-alanine + UDP (R05032, EC 2.4.1.227). Catalysed by UDP-N-acetylglucosamine--N-acetylmuramyl-(pentapeptide) pyrophosphoryl-undecaprenol N-acetylglucosamine transferase: BFV63_03640.
- UDP-glucose <=> D-Glucose 1-phosphate. UDP-glucose + H2O <=> UMP + D-Glucose 1-phosphate (R00287, EC 3.6.1.9). Catalysed by nucleoside triphosphate diphosphatase: BFV63_17575.
- Sucrose <=> D-Glucose + D-Fructose. Sucrose + H2O <=> D-Fructose + D-Glucose (R00801, EC 3.2.1.20, 3.2.1.26). Catalysed by alpha-glucosidase: BFV63_04750, BFV63_06925; beta-fructofuranosidase: BFV63_11275.
- alpha,alpha-Trehalose <=> D-Glucose. alpha,alpha-Trehalose + H2O <=> 2 D-Glucose (R00010, EC 3.2.1.28). Catalysed by alpha,alpha-trehalase: BFV63_12925, BFV63_20965.
- UDP-glucose <=> alpha,alpha'-Trehalose 6-phosphate. UDP-glucose + alpha-D-Glucose 6-phosphate <=> UDP + alpha,alpha'-Trehalose 6-phosphate (R02737, EC 2.4.1.15). Catalysed by trehalose 6-phosphate synthase: BFV63_13585.
- alpha,alpha'-Trehalose 6-phosphate <=> D-Glucose. H2O + alpha,alpha'-Trehalose 6-phosphate <=> D-Glucose + D-Glucose 6-phosphate (R00837, EC 3.2.1.122, 3.2.1.93). Catalysed by trehalose-6-phosphate hydrolase: BFV63_02435; maltose-6'-phosphate glucosidase: BFV63_00100, BFV63_16045.
- alpha,alpha'-Trehalose 6-phosphate <=> alpha,alpha-Trehalose. alpha,alpha'-Trehalose 6-phosphate + H2O <=> alpha,alpha-Trehalose + Orthophosphate (R02778, EC 3.1.3.12). Catalysed by trehalose 6-phosphate phosphatase: BFV63_13590.
- UDP-glucose <=> Cellulose. UDP-glucose + Cellulose <=> UDP + Cellulose (R02889, EC 2.4.1.12). Catalysed by cellulose synthase (UDP-forming): bcsA (BFV63_21055).
- Cellobiose <=> D-Glucose. Cellobiose + H2O <=> 2 D-Glucose (R00306, EC 3.2.1.21). Catalysed by beta-glucosidase: BFV63_14650.
- Cellodextrin <=> Cellobiose. Cellodextrin + (n-2) H2O <=> (n-2) D-Glucose + Cellobiose (R02887, EC 3.2.1.21). Catalysed by beta-glucosidase: BFV63_14650.
- beta-D-Glucoside <=> D-Glucose. beta-D-Glucoside + H2O <=> D-Glucose + ROH (R03527, EC 3.2.1.21). Catalysed by beta-glucosidase: BFV63_14650.
- D-Glucuronolactone <=> D-Glucarate. D-Glucuronolactone + NAD+ + 2 H2O <=> D-Glucarate + NADH + H+ (R02957, EC 1.2.1.3). Catalysed by aldehyde dehydrogenase (NAD+): BFV63_02890.
- D-Glucarate <=> 5-Dehydro-4-deoxy-D-glucarate. D-Glucarate <=> 5-Dehydro-4-deoxy-D-glucarate + H2O (R02752, EC 4.2.1.40). Catalysed by glucarate dehydratase: BFV63_17600.
- 5-Dehydro-4-deoxy-D-glucarate <=> 2-Hydroxy-3-oxopropanoate. 5-Dehydro-4-deoxy-D-glucarate <=> Pyruvate + 2-Hydroxy-3-oxopropanoate (R02754, EC 4.1.2.20). Catalysed by 2-dehydro-3-deoxyglucarate aldolase: BFV63_19200.
- D-Glucarate <=> 2-Dehydro-3-deoxy-D-glucarate. D-Glucarate <=> 2-Dehydro-3-deoxy-D-glucarate + H2O (R08056, EC 4.2.1.40). Catalysed by glucarate dehydratase: BFV63_17600.
- L-Gulonate <=> D-Fructuronate. L-Gulonate + NAD+ <=> D-Fructuronate + NADH + H+ (R10848, EC 1.1.1.380). Catalysed by L-gulonate 5-dehydrogenase: BFV63_10275.
- 3-Dehydro-L-gulonate <=> (4R,5S)-4,5,6-Trihydroxy-2,3-dioxohexanoate. 3-Dehydro-L-gulonate + NAD+ <=> (4R,5S)-4,5,6-Trihydroxy-2,3-dioxohexanoate + NADH + H+ (R02637, EC 1.1.1.130). Catalysed by 3-dehydro-L-gulonate 2-dehydrogenase: BFV63_21225.
- 3-Dehydro-L-gulonate <=> (4R,5S)-4,5,6-Trihydroxy-2,3-dioxohexanoate. 3-Dehydro-L-gulonate + NADP+ <=> (4R,5S)-4,5,6-Trihydroxy-2,3-dioxohexanoate + NADPH + H+ (R02639, EC 1.1.1.130). Catalysed by 3-dehydro-L-gulonate 2-dehydrogenase: BFV63_21225.
- 3-Dehydro-L-gulonate <=> 3-Dehydro-L-gulonate 6-phosphate. 3-Dehydro-L-gulonate + ATP <=> 3-Dehydro-L-gulonate 6-phosphate + ADP (R07127, EC 2.7.1.53). Catalysed by L-xylulokinase: BFV63_21245.
- L-Xylulose <=> L-Xylulose 5-phosphate. ATP + L-Xylulose <=> ADP + L-Xylulose 5-phosphate (R01901, EC 2.7.1.53). Catalysed by L-xylulokinase: BFV63_21245.
- L-Xylulose <=> L-Xylulose 1-phosphate. ATP + L-Xylulose <=> ADP + L-Xylulose 1-phosphate (R01902, EC 2.7.1.5). Catalysed by rhamnulokinase: BFV63_21740.
- L-Xylulose 1-phosphate <=> Glycolaldehyde. L-Xylulose 1-phosphate <=> Glycerone phosphate + Glycolaldehyde (R01785, EC 4.1.2.19). Catalysed by rhamnulose-1-phosphate aldolase: BFV63_21750.
- L-Arabinose <=> L-Ribulose (R01761, EC 5.3.1.4). Catalysed by L-arabinose isomerase: BFV63_03505.
- O-Succinyl-L-homoserine <=> 2-Oxobutanoate. O-Succinyl-L-homoserine + H2O <=> 2-Oxobutanoate + Succinate + Ammonia (R00999, EC 2.5.1.48). Catalysed by cystathionine gamma-synthase: BFV63_21575.
- O-Succinyl-L-homoserine <=> L-Homocysteine. O-Succinyl-L-homoserine + Hydrogen sulfide <=> L-Homocysteine + Succinate (R01288, EC 2.5.1.48). Catalysed by cystathionine gamma-synthase: BFV63_21575.
- Indolepyruvate <=> Indole-3-acetaldehyde. Indolepyruvate <=> Indole-3-acetaldehyde + CO2 (R01974, EC 4.1.1.74). Catalysed by indolepyruvate decarboxylase: BFV63_15500.
- Indole-3-acetaldehyde <=> Indole-3-acetate. Indole-3-acetaldehyde + NAD+ + H2O <=> Indole-3-acetate + NADH + H+ (R02678, EC 1.2.1.3). Catalysed by aldehyde dehydrogenase (NAD+): BFV63_02890.
- (Indol-3-yl)acetamide <=> Indole-3-acetate. (Indol-3-yl)acetamide + H2O <=> Indole-3-acetate + Ammonia (R03096, EC 3.5.1.-). Catalysed by indoleacetamide hydrolase: BFV63_16775.
- Phenylacetyl-CoA <=> Phenylacetic acid. Phenylacetyl-CoA + H2O <=> Phenylacetic acid + CoA (R09840, EC 3.1.2.-). Catalysed by acyl-CoA thioesterase: BFV63_10470.
- 3,4-Dihydroxyphenylacetaldehyde <=> 3,4-Dihydroxyphenylacetate. 3,4-Dihydroxyphenylacetaldehyde + NAD+ + H2O <=> 3,4-Dihydroxyphenylacetate + NADH + H+ (R03300, EC 1.2.1.39). Catalysed by phenylacetaldehyde dehydrogenase: BFV63_10400.
- 3-Hydroxyanthranilate <=> Cinnavalininate. 2 3-Hydroxyanthranilate + 4 Oxygen <=> Cinnavalininate + 2 Superoxide + 2 Hydrogen peroxide + 2 H+ (R02670, EC 1.11.1.21, 1.11.1.6). Catalysed by catalase: BFV63_09115; catalase-peroxidase: BFV63_21560.
- Nicotinate D-ribonucleotide <=> Nicotinate. Nicotinate D-ribonucleotide + Diphosphate + ADP + Orthophosphate <=> Nicotinate + 5-Phospho-alpha-D-ribose 1-diphosphate + ATP + H2O + H+ (R01724, EC 6.3.4.21). Catalysed by nicotinate phosphoribosyltransferase: BFV63_07555.
- Nicotinate <=> Nicotinamide. Nicotinamide + H2O <=> Nicotinate + Ammonia (R01268, EC 3.5.1.19). Catalysed by nicotinamidase/pyrazinamidase: BFV63_08950.
- Nicotinate D-ribonucleotide <=> Deamino-NAD+. Deamino-NAD+ + H2O <=> AMP + Nicotinate D-ribonucleotide (R03004, EC 3.6.1.22, 3.6.1.9). Catalysed by NAD+ diphosphatase: nudC (BFV63_01310); nucleoside triphosphate diphosphatase: BFV63_17575.
- Nicotinate D-ribonucleotide <=> Nicotinate D-ribonucleoside. Nicotinate D-ribonucleotide + H2O <=> Nicotinate D-ribonucleoside + Orthophosphate (R03346, EC 3.1.3.5). Catalysed by 5'-nucleotidase: BFV63_06230; 5'/3'-nucleotidase: BFV63_17455; 5'-nucleotidase / UDP-sugar diphosphatase: ushA.
- Nicotinate D-ribonucleoside <=> Nicotinate. Nicotinate D-ribonucleoside + Orthophosphate <=> Nicotinate + alpha-D-Ribose 1-phosphate + H+ (R02295, EC 2.4.2.1). Catalysed by purine-nucleoside phosphorylase: BFV63_03195.
- NAD+ <=> NADP+. ATP + NAD+ <=> ADP + NADP+ (R00104, EC 2.7.1.23). Catalysed by NAD+ kinase: BFV63_16630.
- NAD+ <=> NADP+. NADPH + NAD+ <=> NADP+ + NADH (R00112, EC 1.6.1.1). Catalysed by NAD(P) transhydrogenase: BFV63_21480.
- NAD+ <=> Nicotinamide. NAD+ + Histone N6-acetyl-L-lysine + H2O <=> Nicotinamide + Histone-L-lysine + O-Acetyl-ADP-ribose + H+ (R10633, EC 2.3.1.286). Catalysed by NAD-dependent protein deacetylase/lipoamidase: BFV63_08335.
- NAD+ <=> Nicotinamide. NAD+ + Protein N6-acetyl-L-lysine + H2O <=> Nicotinamide + Protein lysine + O-Acetyl-ADP-ribose + H+ (R10634, EC 2.3.1.286). Catalysed by NAD-dependent protein deacetylase/lipoamidase: BFV63_08335.
